Pentose and glucuronate interconversions in an organism or community that the file does not name
Subsystem of S72_minglc_871_04-11-2021 (andreas-wagner-uzh/community-assembly-2022), a genome-scale metabolic model of an organism or community that the file does not name. It holds 3 reactions.
The model file names no subsystems; reactions are grouped by the subsystem or pathway that their identifiers have in BiGG, VMH, KEGG or MetaCyc, so a group may be only a fragment of its pathway.

- NAD + 3dhguln <=> NADH + H+ + 23doguln in the cytosol. 3-Dehydro-L-gulonate:NAD+ 2-oxidoreductase, no gene assigned.
- 2-Dehydro-3-deoxy-L-pentonate <=> Pyruvate + gcald in the cytosol. 2-Dehydro-3-deoxy-D-pentanoate glycoaldehyde-lyase, no gene assigned.
- NADP + Xylitol <=> NADPH + H+ + xyl-D in the cytosol. Xylitol:NADP+ oxidoreductase, no gene assigned.